formaldehyde assimilation II (assimilatory RuMP Cycle) in an organism or community that the file does not name
Subsystem of output_orthofinder_from_sf301 (PaulineGHG/aucomana), a genome-scale metabolic model of an organism or community that the file does not name. It holds 8 reactions and 12 genes.

reaction | equation | compartment | EC | gene rule | PMID
probable hexulose-6-phosphate synthase | hexulose 6-phosphate <-> D-ribulose 5-phosphate + formaldehyde | cytosol | - | c5285 | -
ribosephosphate isomerase | D-ribose 5-phosphate <-> D-ribulose 5-phosphate | cytosol | - | c3495 | -
D-ribulose-5-phosphate 3-epimerase | D-ribulose 5-phosphate <-> D-xylulose 5-phosphate | cytosol | - | c4156 | -
transketolase 2 isozyme | D-sedoheptulose 7-phosphate + D-glyceraldehyde 3-phosphate <-> D-ribose 5-phosphate + D-xylulose 5-phosphate | cytosol | - | (c3520) or (c2990 and c4759) | -
transketolase 2 isozyme | D-erythrose 4-phosphate + D-xylulose 5-phosphate <-> β-D-fructofuranose 6-phosphate + D-glyceraldehyde 3-phosphate | cytosol | - | (c3520) or (c2990 and c4759) | -
6-phosphofructokinase II | ATP + β-D-fructofuranose 6-phosphate -> H+ + ADP + β-D-fructose 1,6-bisphosphate | cytosol | - | (c4867) or (c2121) | -
fructose-bisphosphate aldolase, class II | β-D-fructose 1,6-bisphosphate <-> glycerone phosphate + D-glyceraldehyde 3-phosphate | cytosol | - | c3503 | -
transaldolase A | D-sedoheptulose 7-phosphate + D-glyceraldehyde 3-phosphate <-> β-D-fructofuranose 6-phosphate + D-erythrose 4-phosphate | cytosol | - | (c2989) or (c0910) or (c0012) | -